L-sorbose degradation in an organism or community that the file does not name
Subsystem of Prokaryote_Universal (emmamglass/reconstructor), a genome-scale metabolic model of an organism or community that the file does not name. It holds 3 reactions.
The model file names no subsystems; reactions are grouped by the subsystem or pathway that their identifiers have in BiGG, VMH, KEGG or MetaCyc, so a group may be only a fragment of its pathway.

reaction | equation | compartment | EC | gene rule | PMID
R262-RXN | H+ + L-Sorbose 1P + NADH-P-OR-NOP <=> D-mannitol-1-phosphate + NAD(P)+ | cytosol | 1.1.1.- | - | -
R03234 | NADPH + H+ + L-Sorbose 1P <=> NADP + D-mannitol-1-phosphate | cytosol | 1.1.1.- | - | -
R262-RXN | NADH + H+ + L-Sorbose 1P <=> NAD + D-mannitol-1-phosphate | cytosol | 1.1.1.- | - | -